One subsystem of Path2Models BMID000000140776, a genome-scale metabolic model of Lactobacillus acidophilus (strain 30SC): 7 reactions and 9 genes.
The model assigns no subsystems; reactions are grouped by the KEGG pathway of their KEGG reaction, so a group may be only a fragment of its pathway. Arrows are two-way because the pipeline did not curate directions.

1. Acetyl-CoA:acetyl-CoA C-acetyltransferase, EC 2.3.1.16, 2.3.1.9
   CoA + acetoacetyl-CoA(4-) <=> 2 acetyl-CoA(4-)  (intracellular)
   Genes: LAC30SC_03140

2. acetaldehyde:NAD+ oxidoreductase (CoA-acetylating), EC 1.2.1.10
   H(+) + NADH(2-) + acetyl-CoA(4-) <=> CoA + acetaldehyde + NAD(+)  (intracellular)
   Genes: LAC30SC_02385 or MetaCyc_GHOY_514_MONOMER

3. 2-Carboxy-2,5-dihydro-5-oxofuran-2-acetate lyase (decyclizing), EC 5.5.1.2
   H(+) + 3-carboxy-cis,cis-muconate(3-) <=> 2-(carboxylatomethyl)-5-oxo-2,5-dihydro-2-furoate(2-)  (intracellular)
   Genes: LAC30SC_08860 or MetaCyc_GHOY_1750_MONOMER

4. 4-Carboxymuconolactone carboxy-lyase, EC 4.1.1.44
   H(+) + 2-(carboxylatomethyl)-5-oxo-2,5-dihydro-2-furoate(2-) <=> CO(2) + 5-oxo-4,5-dihydro-2-furylacetate  (intracellular)
   Genes: LAC30SC_02420 or MetaCyc_GHOY_521_MONOMER

5. 4-carboxymethylbut-3-en-4-olide enol-lactonohydrolase, EC 3.1.1.24
   H2O + 5-oxo-4,5-dihydro-2-furylacetate <=> H(+) + 3-oxoadipate  (intracellular)
   Genes: MetaCyc_GHOY_942_MONOMER

6. Protocatechuate:oxygen 3,4-oxidoreductase (decyclizing), EC 1.13.11.3
   2 H(+) + 3-carboxy-cis,cis-muconate(3-) <=> 3,4-dihydroxybenzoate + dioxygen  (intracellular)

7. R03966, EC 5.3.2.-, 5.3.2.6
   (3E)-2-oxohex-3-enedioate <=> (3E)-2-oxohex-3-enedioate  (intracellular)
   Genes: LAC30SC_07480

Genes: LAC30SC_03140, LAC30SC_08860, MetaCyc_GHOY_1750_MONOMER, LAC30SC_02420, MetaCyc_GHOY_521_MONOMER, LAC30SC_07480, LAC30SC_02385, MetaCyc_GHOY_514_MONOMER, MetaCyc_GHOY_942_MONOMER

Subsystem: Benzoate degradation